A KEGG organism pathway
Organism: Bibersteinia trehalosi USDA-ARS-USMARC-190 (Prokaryotes > Bacteria > other Gammaproteobacteria > Bibersteinia)
Genes are placed on KEGG's reference pathway by orthology. The organism may not use every step.

## Reaction sequence 1
1) Pyruvate + Thiamin diphosphate => 2-(alpha-Hydroxyethyl)thiamine diphosphate. Pyruvate + Thiamin diphosphate <=> 2-(alpha-Hydroxyethyl)thiamine diphosphate + CO2 (R00014, EC 1.2.4.1). Catalysed by pyruvate dehydrogenase E1 component: F544_11750.
2) 2-(alpha-Hydroxyethyl)thiamine diphosphate + Enzyme N6-(lipoyl)lysine <=> [Dihydrolipoyllysine-residue acetyltransferase] S-acetyldihydrolipoyllysine + Thiamin diphosphate (R03270, EC 1.2.4.1). Catalysed by pyruvate dehydrogenase E1 component: F544_11750.
3) [Dihydrolipoyllysine-residue acetyltransferase] S-acetyldihydrolipoyllysine => Acetyl-CoA + Enzyme N6-(dihydrolipoyl)lysine. Acetyl-CoA + Enzyme N6-(dihydrolipoyl)lysine <=> CoA + [Dihydrolipoyllysine-residue acetyltransferase] S-acetyldihydrolipoyllysine (R02569, EC 2.3.1.12). Catalysed by pyruvate dehydrogenase E2 component (dihydrolipoyllysine-residue acetyltransferase): F544_11740.
* Alternative to steps 1-3: Pyruvate => Acetyl-CoA. Pyruvate + CoA + NAD+ <=> Acetyl-CoA + CO2 + NADH + H+ (R00209, EC 1.2.1.104). Catalysed by pyruvate dehydrogenase E1 component: F544_11750; dihydrolipoyl dehydrogenase: F544_11730; pyruvate dehydrogenase E2 component (dihydrolipoyllysine-residue acetyltransferase): F544_11740.
4) Enzyme N6-(dihydrolipoyl)lysine <=> Enzyme N6-(lipoyl)lysine. Enzyme N6-(dihydrolipoyl)lysine + NAD+ <=> Enzyme N6-(lipoyl)lysine + NADH + H+ (R07618, EC 1.8.1.4). Catalysed by dihydrolipoyl dehydrogenase: F544_11730.

## Reaction sequence 2
1) Octanoyl-[acp] => [Lipoyl-carrier protein E2]-N6-octanoyl-L-lysine. Octanoyl-[acp] + Lipoyl-carrier protein E2 <=> [Lipoyl-carrier protein E2]-N6-octanoyl-L-lysine + Acyl-carrier protein (R12427, EC 2.3.1.181). Catalysed by lipoyl(octanoyl) transferase: F544_23050.
2) [Lipoyl-carrier protein E2]-N6-octanoyl-L-lysine => Enzyme N6-(dihydrolipoyl)lysine. [Lipoyl-carrier protein E2]-N6-octanoyl-L-lysine + [Fe-S] cluster scaffold protein carrying a [4Fe-4S]2+ cluster + 2 S-Adenosyl-L-methionine + 2 Reduced [2Fe-2S] ferredoxin + 8 H+ <=> Enzyme N6-(dihydrolipoyl)lysine + [Fe-S] cluster scaffold protein + 2 Hydrogen sulfide + 4 Fe2+ + 2 L-Methionine + 2 5'-Deoxyadenosine + 2 Oxidized [2Fe-2S] ferredoxin (R12423, EC 2.8.1.8). Catalysed by lipoyl synthase: F544_23040.
3) From the substrate of step 1: Octanoyl-[acp] => [Glycine cleavage system H]-N6-octanoyl-L-lysine. Octanoyl-[acp] + Glycine cleavage system H <=> [Glycine cleavage system H]-N6-octanoyl-L-lysine + Acyl-carrier protein (R12428, EC 2.3.1.181). Catalysed by lipoyl(octanoyl) transferase: F544_23050.
4) [Glycine cleavage system H]-N6-octanoyl-L-lysine => Dihydrolipoylprotein. [Glycine cleavage system H]-N6-octanoyl-L-lysine + [Fe-S] cluster scaffold protein carrying a [4Fe-4S]2+ cluster + 2 S-Adenosyl-L-methionine + 2 Reduced [2Fe-2S] ferredoxin + 8 H+ <=> Dihydrolipoylprotein + [Fe-S] cluster scaffold protein + 2 Hydrogen sulfide + 4 Fe2+ + 2 L-Methionine + 2 5'-Deoxyadenosine + 2 Oxidized [2Fe-2S] ferredoxin (R12424, EC 2.8.1.8). Catalysed by lipoyl synthase: F544_23040.

## Further reactions
* Dihydrolipoylprotein <=> Lipoylprotein. Dihydrolipoylprotein + NAD+ <=> Lipoylprotein + NADH + H+ (R03815, EC 1.8.1.4). Catalysed by dihydrolipoyl dehydrogenase: F544_11730.
* 2-Oxoglutarate + Thiamin diphosphate => 3-Carboxy-1-hydroxypropyl-ThPP. 2-Oxoglutarate + Thiamin diphosphate <=> 3-Carboxy-1-hydroxypropyl-ThPP + CO2 (R00621, EC 1.2.4.2). Catalysed by 2-oxoglutarate dehydrogenase E1 component: F544_13550.
* 3-Carboxy-1-hydroxypropyl-ThPP + Enzyme N6-(lipoyl)lysine <=> [Dihydrolipoyllysine-residue succinyltransferase] S-succinyldihydrolipoyllysine + Thiamin diphosphate (R03316, EC 1.2.4.2). Catalysed by 2-oxoglutarate dehydrogenase E1 component: F544_13550.
* [Dihydrolipoyllysine-residue succinyltransferase] S-glutaryldihydrolipoyllysine => Enzyme N6-(dihydrolipoyl)lysine + Glutaryl-CoA. Glutaryl-CoA + Enzyme N6-(dihydrolipoyl)lysine <=> CoA + [Dihydrolipoyllysine-residue succinyltransferase] S-glutaryldihydrolipoyllysine (R02571, EC 2.3.1.61). Catalysed by 2-oxoglutarate dehydrogenase E2 component (dihydrolipoamide succinyltransferase): F544_13560.
* [Dihydrolipoyllysine-residue succinyltransferase] S-succinyldihydrolipoyllysine => Succinyl-CoA + Enzyme N6-(dihydrolipoyl)lysine. Succinyl-CoA + Enzyme N6-(dihydrolipoyl)lysine <=> CoA + [Dihydrolipoyllysine-residue succinyltransferase] S-succinyldihydrolipoyllysine (R02570, EC 2.3.1.61). Catalysed by 2-oxoglutarate dehydrogenase E2 component (dihydrolipoamide succinyltransferase): F544_13560.
* (R)-Lipoate => Lipoyl-AMP. ATP + (R)-Lipoate <=> Diphosphate + Lipoyl-AMP (R07770, EC 6.3.1.20). Catalysed by lipoate---protein ligase: F544_2020.
* Octanoic acid => [Lipoyl-carrier protein E2]-N6-octanoyl-L-lysine. ATP + Octanoic acid + Lipoyl-carrier protein E2 <=> [Lipoyl-carrier protein E2]-N6-octanoyl-L-lysine + AMP + Diphosphate (R12429, EC 6.3.1.20). Catalysed by lipoate---protein ligase: F544_2020.
* (R)-Lipoate => Lipoylprotein. ATP + (R)-Lipoate + Glycine cleavage system H <=> Lipoylprotein + AMP + Diphosphate (R12433, EC 6.3.1.20). Catalysed by lipoate---protein ligase: F544_2020.
* Dihydrolipoate => Dihydrolipoyl-AMP. ATP + Dihydrolipoate <=> Dihydrolipoyl-AMP + Diphosphate (R12434). Catalysed by lipoate---protein ligase: F544_2020.
* (R)-Lipoate => Enzyme N6-(lipoyl)lysine. ATP + (R)-Lipoate + Lipoyl-carrier protein E2 <=> Enzyme N6-(lipoyl)lysine + AMP + Diphosphate (R12449, EC 6.3.1.20). Catalysed by lipoate---protein ligase: F544_2020.

The pathway described above: Lipoic acid metabolism - Bibersteinia trehalosi USDA-ARS-USMARC-190
KEGG pathway btra00785
Class: Metabolism > Metabolism of cofactors and vitamins

## Modules complete in this genome
* Pyruvate oxidation, pyruvate => acetyl-CoA (M00307)
* Lipoic acid biosynthesis, plants and bacteria, octanoyl-ACP => dihydrolipoyl-E2/H (M00881)
